Path2Models BMID000000140449: Riboflavin metabolism
Organism: Salmonella choleraesuis (strain SC-B67)
13 reactions and 16 genes.
The model assigns no subsystems; reactions are grouped by the KEGG pathway of their KEGG reaction, so a group may be only a fragment of its pathway. Arrows are two-way because the pipeline did not curate directions.

1. ATP:FMN adenylyltransferase, EC 2.7.7.2
   H(+) + ATP + flavin mononucleotide ⇌ diphosphate(3-) + FAD  (intracellular)
   Genes: SC0039 or MetaCyc_GH9O_54_MONOMER

2. GTP 7,8-8,9-dihydrolase (diphosphate-forming), EC 3.5.4.25
   3 H2O + GTP ⇌ 2 H(+) + diphosphate(3-) + formate + 2,5-diamino-4-hydroxy-6-(5-phosphonatoribosylamino)pyrimidine(3-)  (intracellular)
   Genes: SC1706 or MetaCyc_GH9O_1537_MONOMER

3. 2,5-Diamino-6-hydroxy-4-(5-phosphoribosylamino)-pyrimidine 2-aminohydrolase, EC 3.5.4.26
   H(+) + H2O + 2,5-diamino-4-hydroxy-6-(5-phosphonatoribosylamino)pyrimidine(3-) ⇌ NH4(+) + 5-amino-6-(5-phospho-D-ribosylamino)uracil  (intracellular)
   Genes: SC0457 or MetaCyc_GH9O_3160_MONOMER

4. 5-amino-6-(5-phosphoribitylamino)uracil:NADP+ 1'-oxidoreductase, EC 1.1.1.193
   H(+) + 5-amino-6-(5-phospho-D-ribosylamino)uracil + NADPH ⇌ 5-amino-6-(5-phospho-D-ribitylamino)uracil + NADP(+)  (intracellular)
   Genes: SC0457 or MetaCyc_GH9O_3160_MONOMER

5. R07280, EC 3.1.3.-
   5-amino-6-(D-ribitylamino)uracil + phosphate ⇌ 5-amino-6-(5-phospho-D-ribitylamino)uracil + H2O  (intracellular)

6. FMNH2:NADP+ oxidoreductase, EC 1.5.1.-, 1.5.1.29, 1.5.1.38, 1.5.1.39
   2 H(+) + flavin mononucleotide + NADPH ⇌ FMNH2 + NADP(+)  (intracellular)
   Genes: SC3877 or MetaCyc_GH9O_4926_MONOMER

7. FMNH2:NAD+ oxidoreductase, EC 1.5.1.-, 1.5.1.29, 1.5.1.39, 1.5.1.41, 1.5.1.42
   2 H(+) + NADH(2-) + flavin mononucleotide ⇌ FMNH2 + NAD(+)  (intracellular)
   Genes: SC3877

8. D-ribulose 5-phosphate formate-lyase (L-3,4-dihydroxybutan-2-one 4-phosphate-forming), EC 4.1.99.12
   H(+) + 1-deoxy-L-glycero-tetrulose 4-phosphate + formate ⇌ D-ribulose 5-phosphate(2-)  (intracellular)
   Genes: SC3141 or MetaCyc_GH9O_3978_MONOMER

9. riboflavin-5-phosphate phosphohydrolase (acid optimum), EC 3.1.3.-, 3.1.3.2
   H2O + flavin mononucleotide ⇌ riboflavin + phosphate  (intracellular)
   Genes: SC4128 or SC4197

10. ATP:riboflavin 5'-phosphotransferase, EC 2.7.1.26
   H(+) + flavin mononucleotide + ADP ⇌ riboflavin + ATP  (intracellular)
   Genes: SC0039 or MetaCyc_GH9O_54_MONOMER

11. 6,7-Dimethyl-8-(1-D-ribityl)lumazine:6,7-dimethyl-8-(1-D-ribityl)lumazine 2,3-butanediyltransferase, EC 2.5.1.9
   H(+) + riboflavin + 5-amino-6-(D-ribitylamino)uracil ⇌ H(+) + 2 6,7-dimethyl-8-(1-D-ribityl)lumazine  (intracellular)
   Genes: SC1445 or MetaCyc_GH9O_1895_MONOMER

12. 5-amino-6-(D-ribitylamino)uracil butanedionetransferase, EC 2.5.1.78, 2.5.1.9
   H(+) + 6,7-dimethyl-8-(1-D-ribityl)lumazine + 2 H2O + phosphate ⇌ H(+) + 1-deoxy-L-glycero-tetrulose 4-phosphate + 5-amino-6-(D-ribitylamino)uracil  (intracellular)
   Genes: SC0458 or MetaCyc_GH9O_3159_MONOMER

13. CTP:riboflavin 5'-phosphotransferase, EC 2.7.1.161
   H(+) + CDP + flavin mononucleotide ⇌ riboflavin + CTP(3-)  (intracellular)
   Genes: SC0039